Sulfur metabolism - Fusobacterium vincentii 3_1_27
KEGG pathway fnt00920
Organism: Fusobacterium vincentii 3_1_27 (Prokaryotes > Bacteria > Fusobacteriota > Fusobacterium)
Projected from a reference pathway through KEGG orthologs, so not all of it need apply to this organism.
Only part of this genome's gene assignments is listed here.
Class: Metabolism > Energy metabolism

Reactions
  Sulfite <=> Hydrogen sulfide. Hydrogen sulfide + 3 NADP+ + 3 H2O <=> Sulfite + 3 NADPH + 3 H+ (R00858, EC 1.8.1.2). Catalysed by anaerobic sulfite reductase subunit C: HMPREF0405_00824; anaerobic sulfite reductase subunit A: HMPREF0405_00826.
  O-Acetyl-L-serine + Hydrogen sulfide => L-Cysteine. O-Acetyl-L-serine + Hydrogen sulfide <=> L-Cysteine + Acetate (R00897, EC 2.5.1.47). Catalysed by cysteine synthase: HMPREF0405_00551.
  3'-Phosphoadenylyl sulfate => Adenylyl sulfate. 3'-Phosphoadenylyl sulfate + H2O <=> Adenylyl sulfate + Orthophosphate (R00508, EC 3.1.3.7). Catalysed by bifunctional oligoribonuclease and PAP phosphatase NrnA: HMPREF0405_00763.
  Sulfite <=> Hydrogen sulfide. Sulfite + 3 NADH + 3 H+ <=> Hydrogen sulfide + 3 NAD+ + 3 H2O (R10146). Catalysed by anaerobic sulfite reductase subunit C: HMPREF0405_00824; anaerobic sulfite reductase subunit A: HMPREF0405_00826.
